One subsystem of 940296.3 (emmamglass/PATHGENN), a genome-scale metabolic model of Neisseria gonorrhoeae TCDC-NG08107: 19 reactions and 25 genes.
The model file names no subsystems; reactions are grouped by the subsystem or pathway that their identifiers have in BiGG, VMH, KEGG or MetaCyc, so a group may be only a fragment of its pathway.
The model names genes by KEGG entries, such as nmz:NMBNZ0533_1613. These are probably homologs, not this organism's own genes.

1. 3Php Transaminase, EC 2.6.1.52
   2-Oxoglutarate + phosphoserine ⇌ L-Glutamate + 3-Phosphonooxypyruvate  (cytosol)
   Genes: nmz:NMBNZ0533_1613

2. ATP:L-homoserine O-phosphotransferase, EC 2.7.1.39
   L-Homoserine + ATP → O-Phospho-L-homoserine + ADP + H+  (cytosol)
   Genes: this:HZT40_22850 or ngo:NGO2075

3. O-Phospho-L-homoserine phospho-lyase (adding water), EC 4.2.3.1, 4.2.99.2
   H2O + O-Phospho-L-homoserine → Phosphate + L-Threonine  (cytosol)
   Genes: ngk:NGK_1217

4. L-serine dehydratase, EC 4.3.1.19
   L-Threonine → 2-Oxobutyrate + NH3  (cytosol)
   Genes: ngk:NGK_0614

5. Aspartate Kinase, EC 2.7.2.4
   ATP + L-Aspartate ⇌ ADP + 4-Phospho-L-aspartate  (cytosol)
   Genes: ngo:NGO0956

6. Aspartate-Semialdehyde Dehydrogenase, EC 1.2.1.11
   NADPH + 4-Phospho-L-aspartate + H+ ⇌ NADP + L-Aspartate4-semialdehyde + Phosphate  (cytosol)
   Genes: kci:CKCE_0405 or ngk:NGK_2243

7. Homoserine Dehydrogenase, EC 1.1.1.3
   NAD + L-Homoserine ⇌ NADH + H+ + L-Aspartate4-semialdehyde  (cytosol)
   Genes: ngo:NGO0779

8. Homoserine Dehydrogenase, EC 1.1.1.3
   NADP + L-Homoserine ⇌ NADPH + H+ + L-Aspartate4-semialdehyde  (cytosol)
   Genes: ngo:NGO0779

9. D-Glycerate Dehydrogenase, EC 1.1.1.26, 1.1.1.29, 1.1.1.81
   NAD + Glycerate ⇌ Hydroxypyruvate + NADH + H+  (cytosol)
   Genes: ngk:NGK_2190

10. R09800, EC 3.5.4.44
   Ectoine + H2O ⇌ (2S)-2-acetamido-4-aminobutanoate  (cytosol)
   Genes: rtr:RTCIAT899_PB01870

11. N2-acetyl-L-2,4-diaminobutanoate amidohydrolase, EC 3.5.1.-, 3.5.1.125
   (2S)-2-acetamido-4-aminobutanoate + H2O ⇌ L-2,4-Diaminobutyrate + Acetate  (cytosol)
   Genes: daa:AKL17_0185

12. L-O-Phosphoserine phosphohydrolase, EC 3.1.3.3
   H2O + phosphoserine → Phosphate + L-Serine  (cytosol)
   Genes: apo:Arcpr_1465 or ngo:NGO1468

13. L-Serine Ammonia-Lyase, EC 4.2.1.13, 4.3.1.17, 4.3.1.19
   L-Serine → NH3 + Pyruvate  (cytosol)
   Genes: ngk:NGK_0614 or ngk:NGK_2503

14. Cdp-Diacylglycerol:L-Serine 3-Phosphatidyltransferase, EC 2.7.8.8
   CDP-diacylglycerol + L-Serine ⇌ CMP + H+ + ps_BS  (cytosol)
   Genes: nme:NMB1318

15. Tryptophan Synthase, EC 4.2.1.20
   L-Serine + Indoleglycerol phosphate ⇌ H2O + L-Tryptophan + Glyceraldehyde3-phosphate  (cytosol)
   Genes: ngk:NGK_0418 or ngo:NGO0248

16. 5,10-Methylenetetrahydrofolate:glycine hydroxymethyltransferase, EC 2.1.2.1
   L-Serine + Tetrahydrofolate ⇌ H2O + Glycine + 5-10-Methylenetetrahydrofolate  (cytosol)
   Genes: ngk:NGK_0939

17. Glycine-Cleavage Complex (Lipoylprotein), Mitochondrial, EC 1.4.4.2
   Lipoylprotein + Glycine + H+ ⇌ CO2 + S-Aminomethyldihydrolipoylprotein  (cytosol)
   Genes: ngk:NGK_1550

18. S-Aminomethyldihydrolipoylprotein:(6S)-Tetrahydrofolate Aminomethyltransferase (Ammonia-Forming), EC 2.1.2.10
   Tetrahydrofolate + S-Aminomethyldihydrolipoylprotein ⇌ NH3 + 5-10-Methylenetetrahydrofolate + Dihydrolipolprotein  (cytosol)
   Genes: ngo:NGO1406 or age:AA314_08926

19. dihydrolipoylprotein:NAD+ oxidoreductase, EC 1.8.1.4
   NAD + Dihydrolipolprotein ⇌ NADH + H+ + Lipoylprotein  (cytosol)
   Genes: ngk:NGK_1362 or nmq:NMBM04240196_1205 or ngk:NGK_0874

Genes: nmz:NMBNZ0533_1613, kci:CKCE_0405, ngk:NGK_2243, ngo:NGO1406, age:AA314_08926, ngk:NGK_0614, ngk:NGK_2503, daa:AKL17_0185, this:HZT40_22850, ngo:NGO2075, ngk:NGK_1550, ngk:NGK_1362, nmq:NMBM04240196_1205, ngk:NGK_0874, ngo:NGO0956, ngk:NGK_2190, nme:NMB1318, rtr:RTCIAT899_PB01870, ngk:NGK_1217, ngk:NGK_0418, ngo:NGO0248, apo:Arcpr_1465, ngo:NGO1468, ngk:NGK_0939, ngo:NGO0779

Subsystem: Glycine, serine and threonine metabolism